panAsp_v3 (panAsp-GEM): Histidine metabolism
Organism: Aspergillus
16 reactions and 16 genes.

reaction | equation | compartment | EC | gene rule | PMID
Ureidoglycolate hydrolase | (-)-ureidoglycolate ⇌ CO2 + glyoxylate + 2 NH3 | cytoplasm | 3.5.3.19 | cluster_5303 | -
ATP phosphoribosyltransferase | ATP + 5-phospho-alpha-D-ribose 1-diphosphate → diphosphate + 1-(5-phospho-D-ribosyl)-ATP | cytoplasm | 2.4.2.17 | cluster_234 | -
Histidinol dehydrogenase | 1-(5-phospho-D-ribosyl)-ATP → diphosphate + phosphoribosyl-AMP | cytoplasm | 3.6.1.31 | cluster_1676 | -
Histidinol dehydrogenase | H2O + phosphoribosyl-AMP → 1-(5-phospho-D-ribosyl)-5-[(5-phospho-D-ribosylamino)methylideneamino]imidazole-4-carboxamide | cytoplasm | 3.5.4.19 | cluster_1676 | -
5-proFAR isomerase | 1-(5-phospho-D-ribosyl)-5-[(5-phospho-D-ribosylamino)methylideneamino]imidazole-4-carboxamide → 5-[(5-phospho-1-deoxy-D-ribulos-1-ylamino)methylideneamino]-1-(5-phospho-D-ribosyl)imidazole-4-carboxamide | cytoplasm | 5.3.1.16 | cluster_11893 | -
Glutamine amidotransferase cyclase | L-glutamine + 5-[(5-phospho-1-deoxy-D-ribulos-1-ylamino)methylideneamino]-1-(5-phospho-D-ribosyl)imidazole-4-carboxamide → 5-amino-1-(5-phospho-D-ribosyl)imidazole-4-carboxamide + D-erythro-1-(imidazol-4-yl)glycerol 3-phosphate + L-glutamate | cytoplasm | 2.4.2.- | cluster_5791 | -
Histidinol-phosphate aminotransferase | L-glutamate + 3-(imidazol-4-yl)-2-oxopropyl phosphate → 2-oxoglutarate + L-histidinol phosphate | cytoplasm | 2.6.1.9 | cluster_1907 | -
Histidinol-phosphatase | L-histidinol phosphate → L-histidinol + phosphate | cytoplasm | 3.1.3.15 | cluster_914 or cluster_942 | -
Histidinol dehydrogenase | L-histidinol + 2 NAD(+) → L-histidine + 2 NADH | cytoplasm | 1.1.1.23 | cluster_1676 | -
HNRNP arginine N-methyltransferase | L-histidine + S-adenosyl-L-methionine → N(pi)-methyl-L-histidine + S-adenosyl-L-homocysteine | cytoplasm | 2.1.1.- | cluster_2002 and cluster_2724 and cluster_6546 and cluster_3319 | -
Histidine ammonia-lyase | L-histidine → NH3 + urocanate | cytoplasm | 4.3.1.3 | - | -
Urocanate hydratase | H2O + urocanate → (S)-3-(5-oxo-4,5-dihydro-3H-imidazol-4-yl)propanoate | cytoplasm | 4.2.1.49 | - | -
Imidazolonepropionase | H2O + (S)-3-(5-oxo-4,5-dihydro-3H-imidazol-4-yl)propanoate → N-formimidoyl-L-glutamate | cytoplasm | 3.5.2.7 | cluster_9296 or cluster_9302 | -
Formimidoylglutamase | N-formimidoyl-L-glutamate + H2O → formamide + L-glutamate | cytoplasm | 3.5.3.8 | - | -
Histidyl-tRNA synthetase | ATP + L-histidine + transfer RNA → AMP + L-histidyl-tRNA(His) + diphosphate | cytoplasm | 6.1.1.21 | cluster_286 | -
Imidazoleglycerol-phosphate dehydratase | D-erythro-1-(imidazol-4-yl)glycerol 3-phosphate → 3-(imidazol-4-yl)-2-oxopropyl phosphate | cytoplasm | 4.2.1.19 | cluster_15131 | -